AGORA2 Escherichia coli 83972, a genome-scale metabolic model of Escherichia coli 83972: subsystems with one or two reactions

1. (3S)-3-Hydroxyacyl-CoA:NAD+ oxidoreductase
   (Hydroxymethylphenyl)succinyl-CoA + NAD+ <-> Benzoylsuccinyl-CoA + H+ + NADH  (cytosol)
   Genes: HMPREF0358_RS04045 or HMPREF0358_RS00880
2. 4-Carboxymethyl-4-methylbut-2-en-1,4-olide methylmutase
   4-Methylmuconolactone <-> 3-Methylmuconolactone  (cytosol)
   Genes: WP_001304818.1
Subsystem: Toluene degradation

1. 3-Hydroxypropionyl-CoA hydro-lyase
   3-hydroxypropanoyl-CoA(4-) <-> H2O + acryloyl-CoA(4-)  (cytosol)
   Genes: (WP_001059069.1 or HMPREF0358_RS04045 or HMPREF0358_RS00880) or (WP_001069459.1 or HMPREF0358_RS22585)
Subsystem: Carbon fixation pathways in prokaryotes

1. 2-Aminobut-2-enoate aminohydrolase (spontaneous)
   2-Aminobut-2-enoate + H2O <-> 2-Oxobutanoate + Ammonium  (cytosol)
   Genes: HMPREF0358_RS22915
Subsystem: Glycine, serine and threonine metabolism

1. Acyl-CoA:1-O-alk-1-enyl-glycero-3-phosphocholine 2-O-acyltransferase
   Acyl coenzyme A + 1-Alkenylglycerophosphocholine <-> Choline plasmalogen + CoA + H+  (cytosol)
   Genes: WP_001213845.1
Subsystem: Ether lipid metabolism

1. biuret amidohydrolase
   Biuret + H2O <-> Allophanate + Ammonium  (cytosol)
   Genes: HMPREF0358_RS10790 or WP_000114984.1
2. Biuret amidohydrolase
   Biuret + H2O + H+ <-> CO2 + Ammonium + Urea  (cytosol)
   Genes: WP_000114984.1 or HMPREF0358_RS10790
Subsystem: Atrazine degradation

1. Benzamide diffusion extracellular to periplasm
   Benzamide [extracellular space] <-> Benzamide [periplasm]
Subsystem: Transport, extracellular

1. (3S)-citryl-CoA oxaloacetate-lyase (acetyl-CoA-forming)
   (3S)-Citryl-CoA <-> Acetyl-CoA + H+ + Oxaloacetate  (cytosol)
   Genes: HMPREF0358_RS18855 or WP_000478680.1
Subsystem: C5-branched dibasic acid metabolism

1. Cytochrome c peroxidase, EC 1.11.1.5
   2 Ferrocytochrome C + Hydrogen peroxide + 2 H+ -> 2 Ferricytochrome c + 2 H2O  (cytosol)
   Genes: WP_000784838.1
2. Inorganic Diphosphatase, EC 3.6.1.1
   H2O + Diphosphate -> H+ + 2 phosphate  (cytosol)
   Genes: HMPREF0358_RS15855 or WP_000055072.1
Subsystem: Oxidative phosphorylation

1. isochorismatase, EC 3.3.2.1
   H2O + Isochorismate -> 2,3-Dihydro-2,3-dihydroxybenzoate + Pyruvate  (cytosol)
   Genes: HMPREF0358_RS12505 or (WP_000891621.1 or HMPREF0358_RS00770 or WP_001007140.1)
2. 2,3-dihydro-2,3-dihydroxybenzoate dehydrogenase, EC 1.3.1.28
   2,3-Dihydro-2,3-dihydroxybenzoate + NAD+ <-> 2,3-Dihydroxybenzoate + H+ + NADH  (cytosol)
   Genes: HMPREF0358_RS12510
Subsystem: Biosynthesis of siderophore group nonribosomal peptides

1. 2,3-Dimethylmalate pyruvate-lyase
   2,3-Dimethylmalate <-> Propionate + Pyruvate  (cytosol)
   Genes: WP_000639996.1
Subsystem: Nicotine degradation

1. (Gibberellin-9),2-oxoglutarate:oxygen oxidoreductase (3beta-hydroxylating)
   2-Oxoglutarate + Gibberellin A9 + O2 <-> CO2 + Gibberellin A4 + Succinate  (cytosol)
   Genes: WP_000004079.1
2. (Gibberellin-20),2-oxoglutarate:oxygen oxidoreductase (3beta-hydroxylating)
   2-Oxoglutarate + Gibberellin 20 + O2 -> CO2 + Gibberellin 1 + Succinate  (cytosol)
   Genes: WP_000004079.1
Subsystem: Diterpenoid biosynthesis

1. B-galactosidase (Lactulose)
   H2O + Lactulose -> D-Fructose + D-Galactose  (cytosol)
   Genes: 525281.3.2555_12.peg
Subsystem: Heparan sulfate degradation

1. glutamyl-tRNA reductase, EC 1.2.1.70
   L-Glutamyl-tRNA(Glu) + H+ + NADPH -> L-Glutamate 1-semialdehyde + NADP+ + tRNA (Glu)  (cytosol)
   Genes: HMPREF0358_RS19670 or WP_000173201.1
2. Glutamyl-tRNA synthetase, EC 6.1.1.17
   ATP + L-glutamate + tRNA (Glu) -> AMP + L-Glutamyl-tRNA(Glu) + Diphosphate  (cytosol)
   Genes: HMPREF0358_RS03820
Subsystem: tRNA Charging

1. Beta-Galactosidase, EC 3.2.1.23
   gibberellin A1(1-) + H2O -> GA2 + D-Galactose  (cytosol)
   Genes: WP_000177874.1 or HMPREF0358_RS11510
Subsystem: Glycosphingolipid metabolism

1. Glutathione Peroxidase, EC 1.11.1.9
   5(S)-HPETE(1-) + 2 Reduced glutathione -> 5(S)-HETE + Oxidized glutathione + H2O  (cytosol)
   Genes: HMPREF0358_RS21920 or WP_001154183.1
Subsystem: Arachidonic acid metabolism

1. Propanoyl Coenzyme A C-Acyltransferase cytosolic
   3a,7a-Dihydroxy-5b-24-oxocholestanoyl-CoA + CoA -> chenodeoxycholoyl coenzyme a + Propanoyl-CoA  (cytosol)
   Genes: WP_001298545.1 or HMPREF0358_RS11500
2. Alcohol Dehydrogenase Bile Acid Biosynthesis
   NAD+ + 5beta-cholestane-3alpha,7alpha,26-triol <-> H+ + NADH + 3alpha,7alpha-dihydroxy-5beta-cholestan-26-al  (cytosol)
   Genes: HMPREF0358_RS19845 or WP_000737369.1 or HMPREF0358_RS20730 or HMPREF0358_RS16055 or HMPREF0358_RS07495 or WP_000234746.1 or HMPREF0358_RS09240 or HMPREF0358_RS11445 or HMPREF0358_RS12885 or WP_001528388.1
Subsystem: Bile acid synthesis

1. [Protein]-L-serine epimerase
   Protein serine <-> [Protein]-D-serine  (cytosol)
   Genes: WP_001529515.1 or HMPREF0358_RS07955
2. ATP:protein-L-histidine N(pi)-phosphotransferase
   ATP + Protein histidine -> ADP + H+ + Protein N-pros-phosphohistidine  (cytosol)
   Genes: HMPREF0358_RS06420 or HMPREF0358_RS04260 or WP_000095707.1
Subsystem: Histone phosphorylation

1. cis-2-Methyl-5-isopropylhexa-2,5-dienal dehydrogenase
   cis-2-Methyl-5-isopropylhexa-2,5-dienal + H2O + NAD+ <-> cis-2-Methyl-5-isopropylhexa-2,5-dienoic acid + 2 H+ + NADH  (cytosol)
   Genes: HMPREF0358_RS10045 or WP_001289179.1 or WP_000799949.1
2. trans-2-Methyl-5-isopropylhexa-2,5-dienal dehydrogenase
   H2O + NAD+ + trans-2-Methyl-5-isopropylhexa-2,5-dienal <-> 2 H+ + NADH + trans-2-Methyl-5-isopropylhexa-2,5-dienoic acid  (cytosol)
   Genes: HMPREF0358_RS10045 or WP_001289179.1 or WP_000799949.1
Subsystem: Limonene and pinene degradation

1. Spore photoproduct lyase (EC 4.1.99.-)
   2-Methylnaphthalene + Fumarate -> Naphthyl-2-methyl-succinic acid  (cytosol)
   Genes: WP_001076990.1
2. Acetyl-CoA:acetoacetyl-CoA transferase, alpha subunit (EC 2.8.3.8), EC 2.8.3.-
   Naphthyl-2-methyl-succinic acid + Succinyl-CoA <-> Naphthyl-2-methyl-succinyl-CoA + Succinate  (cytosol)
   Genes: (HMPREF0358_RS14870 or HMPREF0358_RS21830 or HMPREF0358_RS04615) and (HMPREF0358_RS04610 or HMPREF0358_RS21830 or HMPREF0358_RS14870)
Subsystem: Naphthalene degradation

1. Ornithine racemase
   Ornithine <-> D-ornithinium(1+)  (cytosol)
   Genes: HMPREF0358_RS04045 or HMPREF0358_RS00880
Subsystem: D-Arginine and D-ornithine metabolism

1. (Z)-phenylacetaldehyde-oxime hydro-lyase
   (Z)-Phenylacetaldehyde oxime <-> Benzyl cyanide + H2O  (cytosol)
   Genes: HMPREF0358_RS19545 or HMPREF0358_RS14890
Subsystem: Cyanoamino acid metabolism

1. (R)-Pantetheine Amidohydrolase, EC 3.5.1.92
   H2O + pantetheine -> cysteaminium + (R)-Pantothenate  (cytosol)
   Genes: HMPREF0358_RS22070 or WP_000368521.1
2. ATP:Pantothenate 4-Phosphotransferase, EC 2.7.1.33
   N-[(R)-pantothenoyl]-L-cysteinate + ATP <-> N-((R)-4-Phosphopantothenoyl)-L-cysteine + ADP + H+  (cytosol)
   Genes: HMPREF0358_RS01140
Subsystem: CoA catabolism

1. RE1944, EC 2.3.1.65
   ATP + Lipoate <-> lipoyl-AMP(1-) + Diphosphate  (cytosol)
   Genes: HMPREF0358_RS17435 or HMPREF0358_RS17430
Subsystem: Lipoate metabolism

1. (R)-reticuline:NADP+ oxidoreductase
   1,2-Dehydroreticulinium + NADPH <-> NADP+ + (R)-Reticuline  (cytosol)
   Genes: HMPREF0358_RS09660
2. S-Adenosyl-L-methionine:unsaturated-phospholipid methyltransferase
   S-Adenosyl-L-methionine + Phospholipid olefinic fatty acid <-> S-Adenosyl-L-homocysteine + H+ + Phospholipid methylene fatty acid  (cytosol)
   Genes: HMPREF0358_RS00825
Subsystem: Isoquinoline alkaloid biosynthesis

1. Sedoheptulose 1,7-bisphosphate 1-phosphohydrolase
   H2O + Sedoheptulose 1,7-bisphosphate -> phosphate + Sedoheptulose 7-phosphate  (cytosol)
   Genes: HMPREF0358_RS05560
Subsystem: Carbon fixation in photosynthetic organisms

1. Se-Adenosylselenohomocysteine Hydrolase, EC 3.3.1.1
   H2O + Se-Adenosylselenohomocysteine -> Adenosine + Selenohomocysteine  (cytosol)
   Genes: WP_000891621.1 or WP_001007140.1 or HMPREF0358_RS00770
2. Selenophosphate Synthase, EC 2.7.9.3
   ATP + H2O + Selenide -> AMP + phosphate + Selenophosphate  (cytosol)
   Genes: HMPREF0358_RS22180 or (WP_000371928.1 or WP_001304310.1)
Subsystem: Selenoamino acid metabolism